One subsystem of model_spneumoniaeR6 (BioSystemsUM/biomeneco), a genome-scale metabolic model of an organism or community that the file does not name: 11 reactions and 15 genes.

1. ATP+L-Aspartate=>ADP+4-Phospho-L-aspartate, EC 2.7.2.4
   L-Aspartate + ATP => 4-Phospho-L-aspartate + ADP  (inlasmic)
   Genes: lysC

2. 4-Phospho-L-aspartate+NADPH+H+=>L-Aspartate4-semialdehyde+Orthophosphate+NADP+, EC 1.2.1.11
   H+ + 4-Phospho-L-aspartate + NADPH => NADP+ + L-Aspartate 4-semialdehyde + Orthophosphate  (inlasmic)
   Genes: asd

3. L-Aspartate4-semialdehyde+NADPH+H+=>L-Homoserine+NADP+, EC 1.1.1.3
   H+ + L-Aspartate 4-semialdehyde + NADPH => L-Homoserine + NADP+  (inlasmic)
   Genes: hom

4. ATP+L-Homoserine=>ADP+O-Phospho-L-homoserine, EC 2.7.1.39
   L-Homoserine + ATP => O-Phospho-L-homoserine + ADP  (inlasmic)
   Genes: thrB

5. O-Phospho-L-homoserine+H2O=>L-Threonine+Orthophosphate, EC 4.2.3.1
   H2O + O-Phospho-L-homoserine => Orthophosphate + L-Threonine  (inlasmic)
   Genes: thrC

6. L-Threonine=>2-Oxobutanoate+NH3, EC 4.3.1.19
   L-Threonine => NH3 + 2-Oxobutanoate  (inlasmic)
   Genes: ilvA

7. L-Aspartate4-semialdehyde+NADH+H+=>L-Homoserine+NAD+, EC 1.1.1.3
   NADH + H+ + L-Aspartate 4-semialdehyde => L-Homoserine + NAD+  (inlasmic)
   Genes: hom

8. 5,10-Methylenetetrahydrofolate+Glycine+H2O=>Tetrahydrofolate+L-Serine, EC 2.1.2.1
   H2O + 5,10-Methylenetetrahydrofolate + Glycine => Tetrahydrofolate + L-Serine  (inlasmic)
   Genes: glyA

9. L-Serine=>Pyruvate+NH3, EC 4.3.1.17, 4.3.1.19
   L-Serine => NH3 + Pyruvate  (inlasmic)
   Genes: spr0404 or spr0410 or sdaB or sdaA or ilvA

10. L-Serine+Indoleglycerolphosphate=>L-Tryptophan+D-Glyceraldehyde3-phosphate+H2O, EC 4.2.1.20
   Indoleglycerol phosphate + L-Serine => H2O + L-Tryptophan + D-Glyceraldehyde 3-phosphate  (inlasmic)
   Genes: (trpA and trpB) or trpB

11. 2-Phospho-D-glycerate<=>3-Phospho-D-glycerate, EC 5.4.2.1
   2-Phospho-D-glycerate <=> 3-Phospho-D-glycerate  (inlasmic)
   Genes: gpmB or gpmB or gpmA

Genes: thrB, lysC, thrC, asd, glyA, hom, ilvA, spr0404, spr0410, sdaB, sdaA, gpmB, gpmA, trpA, trpB

Subsystem: Glycine, serine and threonine metabolism